Pathway: Lipoic acid metabolism - Bacillus anthracis Ames
KEGG pathway ban00785
Organism: Bacillus anthracis Ames (Prokaryotes > Bacteria > Bacilli > Bacillus)
Genes are placed on KEGG's reference pathway by orthology. The organism may not use every step.
Class: Metabolism > Metabolism of cofactors and vitamins

Pyruvate oxidation, pyruvate => acetyl-CoA (module M00307, complete in this genome):
1) Pyruvate + Thiamin diphosphate => 2-(alpha-Hydroxyethyl)thiamine diphosphate. Pyruvate + Thiamin diphosphate <=> 2-(alpha-Hydroxyethyl)thiamine diphosphate + CO2 (R00014, EC 1.2.4.1). Catalysed by pyruvate dehydrogenase E1 component subunit alpha: pdhA (BA_4184); pyruvate dehydrogenase E1 component subunit beta: pdhB (BA_4183).
2) 2-(alpha-Hydroxyethyl)thiamine diphosphate + Enzyme N6-(lipoyl)lysine <=> [Dihydrolipoyllysine-residue acetyltransferase] S-acetyldihydrolipoyllysine + Thiamin diphosphate (R03270, EC 1.2.4.1). Catalysed by pyruvate dehydrogenase E1 component subunit alpha: pdhA; pyruvate dehydrogenase E1 component subunit beta: pdhB.
3) [Dihydrolipoyllysine-residue acetyltransferase] S-acetyldihydrolipoyllysine => Acetyl-CoA + Enzyme N6-(dihydrolipoyl)lysine. Acetyl-CoA + Enzyme N6-(dihydrolipoyl)lysine <=> CoA + [Dihydrolipoyllysine-residue acetyltransferase] S-acetyldihydrolipoyllysine (R02569, EC 2.3.1.12). Catalysed by pyruvate dehydrogenase E2 component (dihydrolipoyllysine-residue acetyltransferase): acoC (BA_2774), pdhC (BA_4182).
Alternative to steps 1-3: Pyruvate => Acetyl-CoA. Pyruvate + CoA + NAD+ <=> Acetyl-CoA + CO2 + NADH + H+ (R00209, EC 1.2.1.104). Catalysed by pyruvate dehydrogenase E1 component subunit alpha: pdhA; pyruvate dehydrogenase E1 component subunit beta: pdhB; dihydrolipoyl dehydrogenase: acoL (BA_2773), pdhD (BA_4181), bfmbC (BA_4385); pyruvate dehydrogenase E2 component (dihydrolipoyllysine-residue acetyltransferase): acoC, pdhC.
4) Enzyme N6-(dihydrolipoyl)lysine <=> Enzyme N6-(lipoyl)lysine. Enzyme N6-(dihydrolipoyl)lysine + NAD+ <=> Enzyme N6-(lipoyl)lysine + NADH + H+ (R07618, EC 1.8.1.4). Catalysed by dihydrolipoyl dehydrogenase: acoL, pdhD, bfmbC.

Glycine cleavage system (module M00621, complete in this genome):
1) Glycine + Lipoylprotein <=> [Protein]-S8-aminomethyldihydrolipoyllysine + CO2 (R03425, EC 1.4.4.2). Catalysed by glycine cleavage system P protein (glycine dehydrogenase) subunit 1: yqhJ (BA_4448); glycine cleavage system P protein (glycine dehydrogenase) subunit 2: yqhK (BA_4447).
2) [Protein]-S8-aminomethyldihydrolipoyllysine + Tetrahydrofolate <=> Dihydrolipoylprotein + 5,10-Methylenetetrahydrofolate + Ammonia (R04125, EC 2.1.2.10). Catalysed by glycine cleavage system T protein (aminomethyltransferase): gcvT (BA_4449).
3) Dihydrolipoylprotein <=> Lipoylprotein. Dihydrolipoylprotein + NAD+ <=> Lipoylprotein + NADH + H+ (R03815, EC 1.8.1.4). Catalysed by dihydrolipoyl dehydrogenase: acoL, pdhD, bfmbC.
4) From the substrate of step 2: Glycine + Tetrahydrofolate => Ammonia + 5,10-Methylenetetrahydrofolate. Glycine + Tetrahydrofolate + NAD+ <=> 5,10-Methylenetetrahydrofolate + Ammonia + CO2 + NADH + H+ (R01221, EC 1.4.1.27). Catalysed by glycine cleavage system P protein (glycine dehydrogenase) subunit 1: yqhJ; glycine cleavage system P protein (glycine dehydrogenase) subunit 2: yqhK; dihydrolipoyl dehydrogenase: acoL, pdhD, bfmbC; glycine cleavage system T protein (aminomethyltransferase): gcvT; glycine cleavage system H protein: gcvH (BA_5228).

Lipoic acid biosynthesis, animals and bacteria, octanoyl-ACP => dihydrolipoyl-H => dihydrolipoyl-E2 (module M00883, complete in this genome):
1) Octanoyl-[acp] => [Glycine cleavage system H]-N6-octanoyl-L-lysine. Octanoyl-[acp] + Glycine cleavage system H <=> [Glycine cleavage system H]-N6-octanoyl-L-lysine + Acyl-carrier protein (R12428, EC 2.3.1.181). Catalysed by lipoyl(octanoyl) transferase: BA_4431.
2) [Glycine cleavage system H]-N6-octanoyl-L-lysine => Dihydrolipoylprotein. [Glycine cleavage system H]-N6-octanoyl-L-lysine + [Fe-S] cluster scaffold protein carrying a [4Fe-4S]2+ cluster + 2 S-Adenosyl-L-methionine + 2 Reduced [2Fe-2S] ferredoxin + 8 H+ <=> Dihydrolipoylprotein + [Fe-S] cluster scaffold protein + 2 Hydrogen sulfide + 4 Fe2+ + 2 L-Methionine + 2 5'-Deoxyadenosine + 2 Oxidized [2Fe-2S] ferredoxin (R12424, EC 2.8.1.8). Catalysed by lipoyl synthase: lipA (BA_5205).
3) Dihydrolipoylprotein => Enzyme N6-(dihydrolipoyl)lysine. Dihydrolipoylprotein + Lipoyl-carrier protein E2 <=> Glycine cleavage system H + Enzyme N6-(dihydrolipoyl)lysine (R12432, EC 2.3.1.204). Catalysed by lipoyl-[GcvH]:protein N-lipoyltransferase: BA_5635.

Further reactions:
[Lipoyl-carrier protein E2]-N6-octanoyl-L-lysine => Enzyme N6-(dihydrolipoyl)lysine. [Lipoyl-carrier protein E2]-N6-octanoyl-L-lysine + [Fe-S] cluster scaffold protein carrying a [4Fe-4S]2+ cluster + 2 S-Adenosyl-L-methionine + 2 Reduced [2Fe-2S] ferredoxin + 8 H+ <=> Enzyme N6-(dihydrolipoyl)lysine + [Fe-S] cluster scaffold protein + 2 Hydrogen sulfide + 4 Fe2+ + 2 L-Methionine + 2 5'-Deoxyadenosine + 2 Oxidized [2Fe-2S] ferredoxin (R12423, EC 2.8.1.8). Catalysed by lipoyl synthase: lipA.
Links Enzyme N6-(dihydrolipoyl)lysine + 2-Methylpropanoyl-CoA and [Dihydrolipoyllysine-residue (2-methylpropanoyl)transferase] S-(2-methylpropanoyl)dihydrolipoyllysine. 2-Methylpropanoyl-CoA + Enzyme N6-(dihydrolipoyl)lysine <=> CoA + [Dihydrolipoyllysine-residue (2-methylpropanoyl)transferase] S-(2-methylpropanoyl)dihydrolipoyllysine (R02662, EC 2.3.1.168). Catalysed by 2-oxoisovalerate dehydrogenase E2 component (dihydrolipoyl transacylase): bfmbB (BA_4382).
Links Enzyme N6-(dihydrolipoyl)lysine + (S)-2-Methylbutanoyl-CoA and [Dihydrolipoyllysine-residue (2-methylpropanoyl)transferase] S-(2-methylbutanoyl)dihydrolipoyllysine. (S)-2-Methylbutanoyl-CoA + Enzyme N6-(dihydrolipoyl)lysine <=> CoA + [Dihydrolipoyllysine-residue (2-methylpropanoyl)transferase] S-(2-methylbutanoyl)dihydrolipoyllysine (R03174, EC 2.3.1.168). Catalysed by 2-oxoisovalerate dehydrogenase E2 component (dihydrolipoyl transacylase): bfmbB.
Links Enzyme N6-(dihydrolipoyl)lysine + 3-Methylbutanoyl-CoA and [Dihydrolipoyllysine-residue (2-methylpropanoyl)transferase] S-(3-methylbutanoyl)dihydrolipoyllysine. 3-Methylbutanoyl-CoA + Enzyme N6-(dihydrolipoyl)lysine <=> CoA + [Dihydrolipoyllysine-residue (2-methylpropanoyl)transferase] S-(3-methylbutanoyl)dihydrolipoyllysine (R04097, EC 2.3.1.168). Catalysed by 2-oxoisovalerate dehydrogenase E2 component (dihydrolipoyl transacylase): bfmbB.
2-Oxoglutarate + Thiamin diphosphate => 3-Carboxy-1-hydroxypropyl-ThPP. 2-Oxoglutarate + Thiamin diphosphate <=> 3-Carboxy-1-hydroxypropyl-ThPP + CO2 (R00621, EC 1.2.4.2). Catalysed by 2-oxoglutarate dehydrogenase E1 component: odhA (BA_1270).
3-Carboxy-1-hydroxypropyl-ThPP + Enzyme N6-(lipoyl)lysine <=> [Dihydrolipoyllysine-residue succinyltransferase] S-succinyldihydrolipoyllysine + Thiamin diphosphate (R03316, EC 1.2.4.2). Catalysed by 2-oxoglutarate dehydrogenase E1 component: odhA.
Links Thiamin diphosphate + 3-Methyl-2-oxobutanoic acid and 2-Methyl-1-hydroxypropyl-ThPP. 3-Methyl-2-oxobutanoic acid + Thiamin diphosphate <=> 2-Methyl-1-hydroxypropyl-ThPP + CO2 (R07599, EC 1.2.4.4). Catalysed by 2-oxoisovalerate dehydrogenase E1 component subunit alpha: bfmbAa (BA_4384); 2-oxoisovalerate dehydrogenase E1 component subunit beta: bfmbAb (BA_4383).
Links 2-Methyl-1-hydroxypropyl-ThPP + Enzyme N6-(lipoyl)lysine and Thiamin diphosphate + [Dihydrolipoyllysine-residue (2-methylpropanoyl)transferase] S-(2-methylpropanoyl)dihydrolipoyllysine. 2-Methyl-1-hydroxypropyl-ThPP + Enzyme N6-(lipoyl)lysine <=> [Dihydrolipoyllysine-residue (2-methylpropanoyl)transferase] S-(2-methylpropanoyl)dihydrolipoyllysine + Thiamin diphosphate (R07600, EC 1.2.4.4). Catalysed by 2-oxoisovalerate dehydrogenase E1 component subunit alpha: bfmbAa; 2-oxoisovalerate dehydrogenase E1 component subunit beta: bfmbAb.
Links Thiamin diphosphate + 4-Methyl-2-oxopentanoate and 3-Methyl-1-hydroxybutyl-ThPP. 4-Methyl-2-oxopentanoate + Thiamin diphosphate <=> 3-Methyl-1-hydroxybutyl-ThPP + CO2 (R07601, EC 1.2.4.4). Catalysed by 2-oxoisovalerate dehydrogenase E1 component subunit alpha: bfmbAa; 2-oxoisovalerate dehydrogenase E1 component subunit beta: bfmbAb.
Links 3-Methyl-1-hydroxybutyl-ThPP + Enzyme N6-(lipoyl)lysine and Thiamin diphosphate + [Dihydrolipoyllysine-residue (2-methylpropanoyl)transferase] S-(3-methylbutanoyl)dihydrolipoyllysine. 3-Methyl-1-hydroxybutyl-ThPP + Enzyme N6-(lipoyl)lysine <=> [Dihydrolipoyllysine-residue (2-methylpropanoyl)transferase] S-(3-methylbutanoyl)dihydrolipoyllysine + Thiamin diphosphate (R07602, EC 1.2.4.4). Catalysed by 2-oxoisovalerate dehydrogenase E1 component subunit alpha: bfmbAa; 2-oxoisovalerate dehydrogenase E1 component subunit beta: bfmbAb.
Links Thiamin diphosphate + (S)-3-Methyl-2-oxopentanoic acid and 2-Methyl-1-hydroxybutyl-ThPP. (S)-3-Methyl-2-oxopentanoic acid + Thiamin diphosphate <=> 2-Methyl-1-hydroxybutyl-ThPP + CO2 (R07603, EC 1.2.4.4). Catalysed by 2-oxoisovalerate dehydrogenase E1 component subunit alpha: bfmbAa; 2-oxoisovalerate dehydrogenase E1 component subunit beta: bfmbAb.
Links 2-Methyl-1-hydroxybutyl-ThPP + Enzyme N6-(lipoyl)lysine and Thiamin diphosphate + [Dihydrolipoyllysine-residue (2-methylpropanoyl)transferase] S-(2-methylbutanoyl)dihydrolipoyllysine. 2-Methyl-1-hydroxybutyl-ThPP + Enzyme N6-(lipoyl)lysine <=> [Dihydrolipoyllysine-residue (2-methylpropanoyl)transferase] S-(2-methylbutanoyl)dihydrolipoyllysine + Thiamin diphosphate (R07604, EC 1.2.4.4). Catalysed by 2-oxoisovalerate dehydrogenase E1 component subunit alpha: bfmbAa; 2-oxoisovalerate dehydrogenase E1 component subunit beta: bfmbAb.
[Dihydrolipoyllysine-residue succinyltransferase] S-glutaryldihydrolipoyllysine => Enzyme N6-(dihydrolipoyl)lysine + Glutaryl-CoA. Glutaryl-CoA + Enzyme N6-(dihydrolipoyl)lysine <=> CoA + [Dihydrolipoyllysine-residue succinyltransferase] S-glutaryldihydrolipoyllysine (R02571, EC 2.3.1.61). Catalysed by 2-oxoglutarate dehydrogenase E2 component (dihydrolipoamide succinyltransferase): odhB (BA_1269).
[Dihydrolipoyllysine-residue succinyltransferase] S-succinyldihydrolipoyllysine => Succinyl-CoA + Enzyme N6-(dihydrolipoyl)lysine. Succinyl-CoA + Enzyme N6-(dihydrolipoyl)lysine <=> CoA + [Dihydrolipoyllysine-residue succinyltransferase] S-succinyldihydrolipoyllysine (R02570, EC 2.3.1.61). Catalysed by 2-oxoglutarate dehydrogenase E2 component (dihydrolipoamide succinyltransferase): odhB.
(R)-Lipoate => Lipoyl-AMP. ATP + (R)-Lipoate <=> Diphosphate + Lipoyl-AMP (R07770, EC 6.3.1.20). Catalysed by lipoate---protein ligase: BA_1089.
Octanoic acid => [Lipoyl-carrier protein E2]-N6-octanoyl-L-lysine. ATP + Octanoic acid + Lipoyl-carrier protein E2 <=> [Lipoyl-carrier protein E2]-N6-octanoyl-L-lysine + AMP + Diphosphate (R12429, EC 6.3.1.20). Catalysed by lipoate---protein ligase: BA_1089.
(R)-Lipoate => Lipoylprotein. ATP + (R)-Lipoate + Glycine cleavage system H <=> Lipoylprotein + AMP + Diphosphate (R12433, EC 6.3.1.20). Catalysed by lipoate---protein ligase: BA_1089.
Dihydrolipoate => Dihydrolipoyl-AMP. ATP + Dihydrolipoate <=> Dihydrolipoyl-AMP + Diphosphate (R12434). Catalysed by lipoate---protein ligase: BA_1089.
(R)-Lipoate => Enzyme N6-(lipoyl)lysine. ATP + (R)-Lipoate + Lipoyl-carrier protein E2 <=> Enzyme N6-(lipoyl)lysine + AMP + Diphosphate (R12449, EC 6.3.1.20). Catalysed by lipoate---protein ligase: BA_1089.

Modules complete in this genome:
Glycine cleavage system (M00621)
Pyruvate oxidation, pyruvate => acetyl-CoA (M00307)
Lipoic acid biosynthesis, animals and bacteria, octanoyl-ACP => dihydrolipoyl-H => dihydrolipoyl-E2 (M00883)
